36809.583 (emmamglass/ProbioticsAndWomensHealth): Aminobenzoate degradation
Organism: Mycobacteroides abscessus
11 reactions and 23 genes.
The model file names no subsystems; reactions are grouped by the subsystem or pathway that their identifiers have in BiGG, VMH, KEGG or MetaCyc, so a group may be only a fragment of its pathway.
The model names genes by KEGG entries, such as mab:MAB_2766. These are probably homologs, not this organism's own genes.

1. 4-Hydroxybenzoate Carboxy-Lyase (Phenol-Forming) (rxn00921_c), EC 4.1.1.61
   4-Hydroxybenzoate + H+ → Phenol + CO2  (cytosol)
   Genes: mab:MAB_2766

2. Acylamide aminohydrolase (rxn03869_c), EC 3.5.1.4
   Benzamide + H2O → NH3 + Benzoate  (cytosol)
   Genes: mab:MAB_2024 or mab:MAB_1674c or lagg:B0E33_10030 or mmv:MYCMA_1155 or mab:MAB_0724c or mvq:MYVA_1393

3. rxn07627 (rxn07627_c), EC 1.14.13.-
   Thiobenzamide + NADPH + O2 + H+ ⇌ Thiobenzamide S-oxide + H2O + NADP  (cytosol)
   Genes: aeb:C6I20_11005 or mab:MAB_0103 or mab:MAB_3967 or nfa:NFA_12780 or mab:MAB_0985

4. rxn07628 (rxn07628_c), EC 1.14.13.-
   Thiobenzamide S-oxide + NADPH + O2 + H+ ⇌ Thiobenzamide S,S-dioxide + H2O + NADP  (cytosol)
   Genes: aeb:C6I20_11005 or mab:MAB_0103 or mab:MAB_3967 or nfa:NFA_12780 or mab:MAB_0985

5. vanillin:NAD oxidoreductase (rxn03969_c), EC 1.2.1.67
   Vanillin + H2O + NAD ⇌ NADH + 2 H+ + Vanillate  (cytosol)
   Genes: phr:C6569_00880

6. vanillate:oxygen oxidoreductase (demethylating) (rxn03586_c), EC 1.14.13.82
   Vanillate + NADH + O2 + H+ → Formaldehyde + Protocatechuate + H2O + NAD  (cytosol)
   Genes: bbro:BAU06_03795 or ifl:C1H71_15955 or lcp:LC55x_5412 or amih:CO731_05608 or bub:BW23_5730 or mpq:ABA45_16005

7. Benzoyl phosphate phosphohydrolase (rxn01034_c), EC 3.6.1.7
   Benzoyl phosphate + H2O → Phosphate + H+ + Benzoate  (cytosol)
   Genes: miz:BAB75_17355

8. (S)-2-Hydroxy-2-Phenylacetate:Acceptor 2-Oxidoreductase (rxn07479_c), EC 1.1.99.31
   (S)-Mandelate + FMN ⇌ FMNH2 + Benzoylformate  (cytosol)
   Genes: bhm:D558_0941

9. nitrosobenzene:NADP+ oxidoreductase (rxn31962_c), EC 1.7.1.-
   Nitrobenzol + NADPH + H+ ⇌ Nitrosobenzene + H2O + NADP  (cytosol)
   Genes: ag:AAK26512

10. hydroxylaminobenzene:NADP+ oxidoreductase (rxn32220_c), EC 1.7.1.-
   NADPH + H+ + Nitrosobenzene ⇌ N-Hydroxyarylamine + NADP  (cytosol)
   Genes: ag:AAK26512

11. 4-Nitrophenylphosphatase (rxn27618_c), EC 3.1.3.1, 3.1.3.2, 3.1.3.41
   4-Nitrophenyl phosphate + H2O ⇌ PNP + Phosphate  (cytosol)
   Genes: nbg:DV706_13105